One subsystem of Lactobacillus brevis EW (Tjmoutinho/Lactobacillus), a genome-scale metabolic model of Levilactobacillus brevis EW: 13 reactions and 2 genes.
The model file names no subsystems; reactions are grouped by the subsystem or pathway that their identifiers have in BiGG, VMH, KEGG or MetaCyc, so a group may be only a fragment of its pathway.

- NAD + (S)-3-Hydroxyhexadecanoyl-CoA <=> NADH + H+ + 3-Oxopalmitoyl-CoA in the cytosol. (S)-3-Hydroxyhexadecanoyl-CoA:NAD+ oxidoreductase (EC 1.1.1.211, 1.1.1.35), encoded by 1350467_._3_._peg_._863 or 1350467_._3_._peg_._863.
- Acetyl-CoA + Myristoyl-CoA <=> CoA + 3-Oxopalmitoyl-CoA in the cytosol. myristoyl-CoA:acetylCoA C-myristoyltransferase (EC 2.3.1.155, 2.3.1.16), encoded by 1350467_._3_._peg_._1638.
- Acetyl-CoA + Hexanoyl-CoA <=> CoA + 3-Oxooctanoyl-CoA in the cytosol. Hexanoyl-CoA:acetyl-CoA C-acyltransferase (EC 2.3.1.16), encoded by 1350467_._3_._peg_._1638.
- NAD + (S)-Hydroxyoctanoyl-CoA <=> NADH + H+ + 3-Oxooctanoyl-CoA in the cytosol. (S)-Hydroxyoctanoyl-CoA:NAD+ oxidoreductase (EC 1.1.1.211, 1.1.1.35), encoded by 1350467_._3_._peg_._863 or 1350467_._3_._peg_._863.
- NAD + (S)-3-Hydroxytetradecanoyl-CoA <=> NADH + H+ + 3-Oxotetradecanoyl-CoA in the cytosol. (S)-3-Hydroxytetradecanoyl-CoA:NAD+ oxidoreductase (EC 1.1.1.211, 1.1.1.35), encoded by 1350467_._3_._peg_._863 or 1350467_._3_._peg_._863.
- Acetyl-CoA + Lauroyl-CoA <=> CoA + 3-Oxotetradecanoyl-CoA in the cytosol. Lauroyl-CoA:acetyl-CoA C-acyltransferase (EC 2.3.1.16), encoded by 1350467_._3_._peg_._1638.
- NAD + (S)-Hydroxydecanoyl-CoA <=> NADH + H+ + 3-Oxodecanoyl-CoA in the cytosol. (S)-Hydroxydecanoyl-CoA:NAD+ oxidoreductase (EC 1.1.1.211, 1.1.1.35), encoded by 1350467_._3_._peg_._863 or 1350467_._3_._peg_._863.
- Acetyl-CoA + Octanoyl-CoA <=> CoA + 3-Oxodecanoyl-CoA in the cytosol. Octanoyl-CoA:acetyl-CoA C-acyltransferase (EC 2.3.1.16), encoded by 1350467_._3_._peg_._1638.
- Acetyl-CoA + Decanoyl-CoA <=> CoA + 3-Oxododecanoyl-CoA in the cytosol. Decanoyl-CoA:acetyl-CoA C-acyltransferase (EC 2.3.1.16), encoded by 1350467_._3_._peg_._1638.
- NAD + (S)-3-Hydroxydodecanoyl-CoA <=> NADH + H+ + 3-Oxododecanoyl-CoA in the cytosol. (S)-3-Hydroxydodecanoyl-CoA:NAD+ oxidoreductase (EC 1.1.1.211, 1.1.1.35), encoded by 1350467_._3_._peg_._863 or 1350467_._3_._peg_._863.
- NAD + (S)-3-Hydroxyacyl-CoA <=> NADH + H+ + 3-Oxoacyl-CoA in the cytosol. (3S)-3-Hydroxyacyl-CoA:NAD+ oxidoreductase (EC 1.1.1.-, 1.1.1.211, 1.1.1.35), encoded by 1350467_._3_._peg_._863.
- NAD + (S)-Hydroxyhexanoyl-CoA <=> NADH + H+ + 3-Oxohexanoyl-CoA in the cytosol. (S)-Hydroxyhexanoyl-CoA:NAD+ oxidoreductase (EC 1.1.1.211, 1.1.1.35), encoded by 1350467_._3_._peg_._863 or 1350467_._3_._peg_._863.
- Acetyl-CoA + Butyryl-CoA <=> CoA + 3-Oxohexanoyl-CoA in the cytosol. butanoyl-CoA:acetyl-CoA C-butanoyltransferase (EC 2.3.1.16, 2.3.1.9), encoded by 1350467_._3_._peg_._1638 or 1350467_._3_._peg_._1638.

Genes: 1350467_._3_._peg_._863, 1350467_._3_._peg_._1638

Subsystem: Fatty acid elongation